Model Exported from COBRA Toolbox (emilpaulitz/PCM): Pantothenate and CoA biosynthesis
Organism: an organism or community that the file does not name
12 reactions and 12 genes.

1. L-Valine:2-oxoglutarate aminotransferase (R01214), EC 2.6.1.42
   alpha-Ketoglutarate, 2-Oxoglutarate + L-Valine <-> Glutamate + 3-Methyl-2-oxobutanoate  (chloroplast)
   Genes: GH714_016044 or lcl_JAAGAX010000013.1_prot_KAF2295642.1_3154 or lcl_JAAGAX010000018.1_prot_KAF2283812.1_1502

2. (R)-2,3-Dihydroxy-3-methylbutanoate hydro-lyase (R04441), EC 4.2.1.9
   (R)-2,3-dihydroxy-3-methylbutanoate <-> H2O, water + 3-Methyl-2-oxobutanoate  (chloroplast)

3. 3-aminopropanal:NAD+ oxidoreductase (R00904), EC 1.2.1.19, 1.2.1.3, 1.2.1.5
   H2O, water + NAD+ + 3-Aminopropanal -> NADH + H+, proton + beta-Alanine  (chloroplast)
   Genes: lcl_JAAGAX010000006.1_prot_KAF2311401.1_982
   Note: Imported from aragem model, gpr from Uniprot

4. pyruvate:pyruvate acetaldehydetransferase (decarboxylating); (R00226), EC 2.2.1.6
   2 Pyruvate + H+, proton -> CO2, carbon dioxide + 2-Acetolactate  (chloroplast)
   Genes: GH714_000627

5. (R)-2,3-dihydroxy-3-methylbutanoate:NADP+ oxidoreductase (isomerizing) (R04439), EC 1.1.1.86
   NADP+ + (R)-2,3-dihydroxy-3-methylbutanoate <-> NADPH + H+, proton + 2-Acetolactate  (chloroplast)
   Genes: lcl_JAAGAX010000008.1_prot_KAF2305308.1_1766 or lcl_JAAGAX010000009.1_prot_KAF2303044.1_1521 or lcl_JAAGAX010000009.1_prot_KAF2303046.1_1650

6. (R)-pantoate:NADP+ 2-oxidoreductase (R02472), EC 1.1.1.169
   NADPH + H+, proton + 2-Dehydropantoate -> NADP+ + (R)-Pantoate  (chloroplast)
   Genes: lcl_JAAGAX010000008.1_prot_KAF2305778.1_1447
   Note: Evidence and GPR from Uniprot or BRENDA

7. (R)-pantoate:beta-alanine ligase (AMP-forming) (R02473), EC 6.3.2.1
   Adenosine 5-triphosphate + beta-Alanine + (R)-Pantoate -> Diphosphate, Pyrophosphate + Adenosine 5-monophosphate + H+, proton + Pantothenate  (chloroplast)
   Genes: Potri.002G240800
   Note: Evidence and GPR from Uniprot or BRENDA

8. 3-ureidopropanoate amidohydrolase (R00905), EC 3.5.1.6
   H2O, water + H+, proton + 3-Ureidopropionate -> CO2, carbon dioxide + Ammonia + beta-Alanine  (chloroplast)
   Genes: unknown gene
   Note: Evidence and GPR from Uniprot or BRENDA

9. ATP:pantetheine-4'-phosphate adenylyltransferase (R03035), EC 2.7.7.3
   Adenosine 5-triphosphate + H+, proton + Pantetheine 4'-phosphate -> Diphosphate, Pyrophosphate + Dephospho-CoA  (chloroplast)
   Note: Evidence and GPR from Uniprot or BRENDA

10. (S)-2-Acetolactate pyruvate-lyase (carboxylating) (R04672), EC 2.2.1.6
   ThPP, Thiamine pyrophosphate + 2-Acetolactate <-> Pyruvate + 2-(alpha-Hydroxyethyl)thiamine diphosphate  (chloroplast)
   Genes: GH714_000627

11. 5,6-dihydrouracil amidohydrolase (R02269), EC 3.5.2.2
   H2O, water + 5,6-Dihydrouracil <-> 3-Ureidopropionate  (chloroplast)
   Genes: unknown gene
   Note: Evidence and GPR from Uniprot or BRENDA

12. N-[(R)-4'-phosphopantothenoyl]-L-cysteine carboxy-lyase (R03269), EC 4.1.1.36
   (R)-4'-Phosphopantothenoyl-L-cysteine -> CO2, carbon dioxide + Pantetheine 4'-phosphate  (chloroplast)
   Genes: Potri.015G089600 or Potri.015G089400
   Note: Evidence and GPR from Uniprot or BRENDA